One subsystem of AGORA2 Pseudomonas stutzeri A1501, a genome-scale metabolic model of Pseudomonas stutzeri A1501, version 2.01: 13 reactions and 16 genes.
Reactions are grouped by the subsystem they have in other AGORA2 strains.

1. ATP phosphoribosyltransferase, EC 2.4.2.17
   ATP + 5-Phospho-alpha-D-ribose 1-diphosphate → Diphosphate + 1-(5-Phosphoribosyl)-ATP  (cytoplasm)
   Genes: 379731.5.1042_1.peg or 379731.5.3640_2.peg

2. phosphoribosyl-ATP pyrophosphatase, EC 3.6.1.31
   Water + 1-(5-Phosphoribosyl)-ATP → proton + Diphosphate + 1-(5-Phosphoribosyl)-AMP  (cytoplasm)
   Genes: 379731.5.348_4.peg

3. phosphoribosyl-AMP cyclohydrolase, EC 3.5.4.19
   Water + 1-(5-Phosphoribosyl)-AMP → 1-(5-Phosphoribosyl)-5-[(5-phosphoribosylamino)methylideneamino]imidazole-4-carboxamide  (cytoplasm)
   Genes: 379731.5.349_5.peg

4. 1-(5-phosphoribosyl)-5-[(5-phosphoribosylamino)methylideneamino)imidazole-4-carboxamide isomerase, EC 5.3.1.16
   1-(5-Phosphoribosyl)-5-[(5-phosphoribosylamino)methylideneamino]imidazole-4-carboxamide ⇌ 5-[(5-phospho-1-deoxyribulos-1-ylamino)methylideneamino]-1-(5-phosphoribosyl)imidazole-4-carboxamide  (cytoplasm)
   Genes: 379731.5.4073_6.peg

5. Imidazole-glycerol-3-phosphate synthase, EC 2.4.2.-
   L-glutamine + 5-[(5-phospho-1-deoxyribulos-1-ylamino)methylideneamino]-1-(5-phosphoribosyl)imidazole-4-carboxamide → 5-Amino-1-(5-Phospho-D-ribosyl)imidazole-4-carboxamide + D-erythro-1-(Imidazol-4-yl)glycerol 3-phosphate + L-glutamate + proton  (cytoplasm)
   Genes: 379731.5.4075_7.peg

6. imidazoleglycerol-phosphate dehydratase, EC 4.2.1.19
   D-erythro-1-(Imidazol-4-yl)glycerol 3-phosphate → Water + 3-(Imidazol-4-yl)-2-oxopropyl phosphate  (cytoplasm)
   Genes: 379731.5.4076_8.peg

7. Histidinol-phosphate aminotransferase (EC 2.6.1.9)
   2-Oxoglutarate + L-Histidinol phosphate ⇌ L-glutamate + 3-(Imidazol-4-yl)-2-oxopropyl phosphate  (cytoplasm)
   Genes: 379731.5.1044_9.peg

8. histidinol-phosphatase, EC 3.1.3.15
   Water + L-Histidinol phosphate → L-Histidinol + hydrogenphosphate  (cytoplasm)
   Genes: 379731.5.8.peg

9. histidinol dehydrogenase, EC 1.1.1.23
   Water + L-Histidinol + 2 Nicotinamide adenine dinucleotide → 3 proton + L-histidine + 2 Nicotinamide adenine dinucleotide - reduced  (cytoplasm)
   Genes: 379731.5.1043_15.peg

10. L-histidinol:NAD+ oxidoreductase
   L-Histidinol + Nicotinamide adenine dinucleotide ⇌ proton + L-Histidinal + Nicotinamide adenine dinucleotide - reduced  (cytoplasm)
   Genes: PST_RS05345

11. L-histidinal:NAD+ oxidoreductase
   Water + L-Histidinal + Nicotinamide adenine dinucleotide → 2 proton + L-histidine + Nicotinamide adenine dinucleotide - reduced  (cytoplasm)
   Genes: PST_RS05345

12. Imidazole Acetaldeyde Dehydrogenase, EC 1.2.1.3
   Water + imidazole-4-acetaldehyde + Nicotinamide adenine dinucleotide → 2 proton + imidazol-4-ylacetate + Nicotinamide adenine dinucleotide - reduced  (cytoplasm)
   Genes: PST_RS00240 or PST_RS19905 or PST_RS18325 or PST_RS10485

13. iad[c] amidohydrolase, EC 3.5.1.4
   Water + Indole-3-acetamide → indole-3-acetate + Ammonium  (cytoplasm)
   Genes: PST_RS15165

Genes: 379731.5.1042_1.peg, 379731.5.3640_2.peg, 379731.5.1043_15.peg, PST_RS05345, 379731.5.8.peg, 379731.5.1044_9.peg, 379731.5.4075_7.peg, 379731.5.4076_8.peg, PST_RS00240, PST_RS19905, PST_RS18325, PST_RS10485, PST_RS15165, 379731.5.349_5.peg, 379731.5.348_4.peg, 379731.5.4073_6.peg

Subsystem: Histidine metabolism